Achromobacter xylosoxidans GCA_001299175.1 (cristalzucsd/Achromobacter_xylosoxidans): Intracellular demand
Organism: Achromobacter xylosoxidans
6 reactions.
The model file names no subsystems; reactions are grouped by the subsystem or pathway that their identifiers have in BiGG, VMH, KEGG or MetaCyc, so a group may be only a fragment of its pathway.

Boundary reactions, cytoplasm, leaves the system: S-Adenosyl-4-methylthio-2-oxobutanoate; 5'-deoxyribose; Oxamate; Aminoacetaldehyde; P-Cresol; (2R,4S)-2-methyl-2,3,3,4-tetrahydroxytetrahydrofuran.